AAA278I18Balanced (celawson87/reverseEcology): genome-scale metabolic model of an organism or community that the file does not name
File AAA278I18Balanced.xml in the GitHub repository celawson87/reverseEcology.

The model has 470 reactions, 627 metabolites and 265 genes. Metabolites by compartment: cytoplasm 587, extracellular 40.

Subsystems (reactions, genes):
- mycolic acid synthesis|Fatty Acid Biosynthesis FASII: 26, 5
- Glycerolipid and Glycerophospholipid Metabolism in Bacteria: 26, 2
- ABC transporter dipeptide (TC 3.A.1.5.2): 19, 2
- Recycling of Peptidoglycan Amino Acids|Protein degradation: 18, 3
- Phosphate metabolism|Glycerolipid and Glycerophospholipid Metabolism in Bacteria: 16, 2
- Reactions with no subsystem: 10, 7
- Isoleucine degradation|Acetyl-CoA fermentation to Butyrate|Valine degradation|n-Phenylalkanoic acid degradation|Polyhydroxybutyrate metabolism: 10, 1
- Teichoic and lipoteichoic acids biosynthesis|Methicillin resistance in Staphylococci|Teichuronic acid biosynthesis: 10, 2
- Anaerobic benzoate metabolism|Isoleucine degradation|Acetyl-CoA fermentation to Butyrate|Polyhydroxybutyrate metabolism|Fatty acid degradation regulons|Butanol Biosynthesis|Carbonate Biomineralization|n-Phenylalkanoic acid degradation|Valine degradation: 9, 2
- Purine conversions|pyrimidine conversions: 9, 1
- Coenzyme A Biosynthesis: 8, 6
- Isobutyryl-CoA to Propionyl-CoA Module|Isoleucine degradation|Branched chain amino acid degradation regulons: 8, 1
- Methionine Biosynthesis: 7, 5
- Xanthosine utilization (xap region): 7, 1
- Peptidoglycan Biosynthesis|Peptidoglycan Biosynthesis 2: 7, 5
- Methylglyoxal Metabolism|Glycerolipid and Glycerophospholipid Metabolism in Bacteria|Entner-Doudoroff Pathway|Pyruvate metabolism II: acetyl-CoA, acetogenesis from pyruvate: 6, 3
- Coenzyme A Biosynthesis|Branched-Chain Amino Acid Biosynthesis: 6, 1
- Pterin metabolism|Methanopterin biosynthesis2|tRNA modification Archaea Henri|Folate Biosynthesis|Queuosine-Archaeosine Biosynthesis|Folate Biosynthesis (Phoenix Copy)|Zinc regulated enzymes|Pterin metabolism 3: 5, 1
- Purine conversions: 5, 3
- Proline, 4-hydroxyproline uptake and utilization: 5, 4
- Common Pathway For Synthesis of Aromatic Compounds (DAHP synthase to chorismate)|Chorismate Synthesis: 4, 5
- Respiratory Complex I: 4, 16
- Fermentations: Lactate|Lactate utilization|Respiratory dehydrogenases 1|Fermentations: Mixed acid: 4, 2
- De Novo Pyrimidine Synthesis|YgfZ: 4, 3
- ABC transporter branched-chain amino acid (TC 3.A.1.4.1): 3, 5
- D-ribose utilization: 3, 1
- YgfZ|TCA Cycle|Succinate dehydrogenase|Serine-glyoxylate cycle: 3, 2
- Auxin biosynthesis|Aromatic amino acid degradation: 3, 1
- Di-Inositol-Phosphate biosynthesis: 3, 1
- Threonine and Homoserine Biosynthesis|Methionine Biosynthesis: 3, 2
- Proteorhodopsin|Carotenoids: 3, 1
- Glycolysis and Gluconeogenesis, including Archaeal enzymes|Formaldehyde assimilation: Ribulose monophosphate pathway|Glycolysis and Gluconeogenesis|Sucrose Metabolism: 3, 1
- Glycerol and Glycerol-3-phosphate Uptake and Utilization: 3, 1
- Alanine biosynthesis|Leucine Biosynthesis|Isoleucine degradation|Aminotransferases:Aromatic Pathway and More, A work in progress|Pyruvate Alanine Serine Interconversions|Dehydrogenase complexes|Branched-Chain Amino Acid Biosynthesis|Leucine Degradation and HMG-CoA Metabolism|Methionine Salvage|Branched chain amino acid degradation regulons|Valine degradation: 3, 1
- Hexitol degradation|Calvin-Benson cycle|Formaldehyde assimilation: Ribulose monophosphate pathway|Glycolysis and Gluconeogenesis: 3, 1
- Folate Biosynthesis|Folate Biosynthesis (Phoenix Copy): 3, 1
- Peptidoglycan Biosynthesis|Photorespiration (oxidative C2 cycle)|Glutamine synthetases|Peptidoglycan Biosynthesis 2|Glutamine, Glutamate, Aspartate and Asparagine Biosynthesis|Ammonia assimilation: 3, 2
- Auxin biosynthesis|Tryptophan synthesis: 3, 2
- Lysine Biosynthesis DAP Pathway: 3, 3
- Branched-Chain Amino Acid Biosynthesis|Leucine Biosynthesis: 3, 3
- Pyridoxin (Vitamin B6) Biosynthesis: 3, 2
- Menaquinone and Phylloquinone Biosynthesis: 3, 2
- Protein Acetylation and Deacetylation in Bacteria|Methylcitrate cycle|Ketoisovalerate oxidoreductase|Pyruvate metabolism II: acetyl-CoA, acetogenesis from pyruvate: 3, 1
- MLST|Purine conversions: 3, 1
- TCA Cycle: 3, 2
- Purine Utilization|Hydantoin metabolism: 3, 1
- Sulfate assimilation|Methionine Biosynthesis: 2, 1
- polyprenyl synthesis|Nonmevalonate Branch of Isoprenoid Biosynthesis|Isoprenoid Biosynthesis: 2, 2
- Phosphate metabolism|NAD and NADP cofactor biosynthesis global: 2, 3
- Inositol catabolism: 2, 3
- Proline Synthesis|A Hypothetical Protein Related to Proline Metabolism|Proline, 4-hydroxyproline uptake and utilization: 2, 1
- Purine conversions|Menaquinone Biosynthesis via Futalosine: 2, 1
- Glycine and Serine Utilization|Glycine cleavage system|Photorespiration (oxidative C2 cycle): 2, 1
- De Novo Pyrimidine Synthesis: 2, 2
- Folate Biosynthesis|Folate Biosynthesis (Phoenix Copy)|pyrimidine conversions: 2, 1
- YgfZ|NAD and NADP cofactor biosynthesis global|NAD regulation: 2, 1
- Glycolysis and Gluconeogenesis, including Archaeal enzymes|Hexitol degradation|N-Acetyl-Galactosamine and Galactosamine Utilization|Glycolysis and Gluconeogenesis|D-Tagatose and Galactitol Utilization: 2, 1
- Branched-Chain Amino Acid Biosynthesis: 2, 2
- Threonine and Homoserine Biosynthesis: 2, 1
- Threonine and Homoserine Biosynthesis|Phenylalanine synthesis|Proline, 4-hydroxyproline uptake and utilization|Aminotransferases:Aromatic Pathway and More, A work in progress|Glutamine, Glutamate, Aspartate and Asparagine Biosynthesis: 2, 1
- Peptidoglycan Biosynthesis|UDP-N-acetylmuramate from Fructose-6-phosphate Biosynthesis|Peptidoglycan Biosynthesis 2: 2, 2
- Succinate dehydrogenase: 2, 2
- Arginine Biosynthesis extended|Arginine Biosynthesis: 2, 2
- riboflavin to FAD|Riboflavin, FMN and FAD metabolism: 2, 1
- Folate Biosynthesis|Folate Biosynthesis (Phoenix Copy)|YgfZ: 2, 1
- Polyprenyl Diphosphate Biosynthesis|Isoprenoid Biosynthesis: 2, 1
- Terminal cytochrome C oxidases|Terminal cytochrome C oxidases copy: 2, 1
- N-linked Glycosylation in Bacteria|Lactose and Galactose Uptake and Utilization|Lacto-N-Biose I and Galacto-N-Biose Metabolic Pathway|Rhamnose containing glycans|linker unit-arabinogalactan synthesis: 2, 3
- Murein hydrolase regulation and cell death|tRNA modification Bacteria|pyrimidine conversions: 2, 1
- Deoxyribose and Deoxynucleoside Catabolism|D-ribose utilization: 2, 1
- Glycerolipid and Glycerophospholipid Metabolism in Bacteria|Glutaredoxins|Glycerol and Glycerol-3-phosphate Uptake and Utilization: 2, 1
- Fermentations: Lactate|Acetone Butanol Ethanol Synthesis|Glycerolipid and Glycerophospholipid Metabolism in Bacteria|Fermentations: Mixed acid: 2, 1
- NAD and NADP cofactor biosynthesis global|NAD regulation: 2, 2
- De Novo Purine Biosynthesis|Purine conversions: 2, 1
- Pseudomonas quinolone signal PQS|Chorismate: Intermediate for synthesis of PAPA antibiotics, PABA, anthranilate, 3-hydroxyanthranilate and more.|Tryptophan synthesis: 2, 2
- Proline, 4-hydroxyproline uptake and utilization|Glyoxylate bypass: 2, 1
- Branched-Chain Amino Acid Biosynthesis|Acetoin, butanediol metabolism: 2, 2
- Dehydrogenase complexes|TCA Cycle: 2, 1
- Experimental tye|Heme and Siroheme Biosynthesis: 2, 2
- pyrimidine conversions: 2, 2
- Fructose utilization: 2, 2
- Glycine and Serine Utilization|Serine Biosynthesis|Pyridoxin (Vitamin B6) Biosynthesis|Aminotransferases:Aromatic Pathway and More, A work in progress: 2, 1
- Deoxyribose and Deoxynucleoside Catabolism|Adenosyl nucleosidases|Purine conversions|pyrimidine conversions: 2, 1
- 4-Hydroxyphenylacetic acid catabolic pathway|Aromatic amino acid degradation: 2, 1
- Lysine Biosynthesis DAP Pathway|Threonine and Homoserine Biosynthesis: 2, 2
- Isoleucine degradation|Valine degradation: 2, 1
- Terminal cytochrome C oxidases|Copper homeostasis|Terminal cytochrome C oxidases copy: 2, 1
- Peptide methionine sulfoxide reductase: 2, 2
- Threonine degradation|Glycine Biosynthesis: 1, 1
- Dehydrogenase complexes|Protein degradation: 1, 3
- Acetyl-CoA fermentation to Butyrate|n-Phenylalkanoic acid degradation|Polyhydroxybutyrate metabolism: 1, 1
- Menaquinone and Phylloquinone Biosynthesis|Siderophore enterobactin biosynthesis and ferric enterbactin transport: 1, 2
- Colanic acid biosynthesis: 1, 1
- Dehydrogenase complexes|Glycolysis and Gluconeogenesis, including Archaeal enzymes|Glycolysis and Gluconeogenesis|Entner-Doudoroff Pathway|Serine-glyoxylate cycle: 1, 1
- Glycine and Serine Utilization|Serine Biosynthesis|Pyridoxin (Vitamin B6) Biosynthesis: 1, 2
- High affinity phosphate transporter and control of PHO regulon|P uptake (cyanobacteria)|Phosphate metabolism: 1, 5
- Peptidoglycan Biosynthesis|Type IV pilus|Peptidoglycan Biosynthesis 2: 1, 1
- Cysteine Biosynthesis: 1, 1
- Inositol catabolism|Isobutyryl-CoA to Propionyl-CoA Module|Branched chain amino acid degradation regulons|Valine degradation: 1, 1
- Glutamine, Glutamate, Aspartate and Asparagine Biosynthesis: 1, 2
- Peptidoglycan Biosynthesis|Poly-gamma-glutamate biosynthesis|Peptidoglycan Biosynthesis 2|Glutamine, Glutamate, Aspartate and Asparagine Biosynthesis: 1, 1
- Alanine biosynthesis|YgfZ|tRNA modification Bacteria|mcm5s2U biosynthesis in tRNA|Flavohaemoglobin|mnm5U34 biosynthesis bacteria|Fe-cluster assembly|tRNA modification yeast cytoplasmic|tRNA modification Archaea: 1, 1
- Histidine Biosynthesis|Tryptophan synthesis: 1, 1
- Hyperosmotic potassium uptake|Potassium homeostasis: 1, 2
- Methionine Biosynthesis|Cysteine Biosynthesis: 1, 1
- D-Tagatose and Galactitol Utilization: 1, 1
- dTDP-rhamnose synthesis|Rhamnose containing glycans|linker unit-arabinogalactan synthesis: 1, 1
- Lactose and Galactose Uptake and Utilization: 1, 1
- Methylglyoxal Metabolism|Glutathione-regulated potassium-efflux system and associated functions|Cobalt-zinc-cadmium resistance|Glutathione: Non-redox reactions: 1, 1
- Tryptophan synthesis: 1, 1
- Protein Acetylation and Deacetylation in Bacteria|Methylcitrate cycle|Propionate-CoA to Succinate Module: 1, 1
- Folate Biosynthesis|Folate Biosynthesis (Phoenix Copy)|Pentose phosphate pathway: 1, 1
- Stringent Response, (p)ppGpp metabolism: 1, 1
- Methionine Biosynthesis|Carbon monoxide induced hydrogenase: 1, 1
- Calvin-Benson cycle|2-phosphoglycolate salvage|Pentose phosphate pathway: 1, 1
- Common Pathway For Synthesis of Aromatic Compounds (DAHP synthase to chorismate)|Chorismate Synthesis|Quinate degradation: 1, 1
- Biogenesis of c-type cytochromes|YgfZ|TCA Cycle|Glyoxylate bypass|Homogentisate pathway of aromatic compound degradation|Glyoxylate Synthesis|Propionate-CoA to Succinate Module|Serine-glyoxylate cycle: 1, 1
- Folate Biosynthesis|Folate Biosynthesis (Phoenix Copy)|Nucleoside triphosphate pyrophosphohydrolase MazG: 1, 1
- Glutamine, Glutamate, Aspartate and Asparagine Biosynthesis|Ammonia assimilation: 1, 2
- Phenylalanine and Tyrosine Branches from Chorismate: 1, 1
- De Novo Pyrimidine Synthesis|pyrimidine conversions: 1, 1
- Dehydrogenase complexes|Lipoic acid metabolism|Leucine Degradation and HMG-CoA Metabolism|Isoleucine degradation|Branched chain amino acid degradation regulons|Valine degradation: 1, 1
- Proline Synthesis|YgfZ|Proline, 4-hydroxyproline uptake and utilization: 1, 1
- Dehydrogenase complexes|TCA Cycle|Pyruvate metabolism II: acetyl-CoA, acetogenesis from pyruvate: 1, 1
- Ribosome biogenesis bacterial|tRNA modification Bacteria|rRNA modification Bacteria: 1, 2
- Glycine reductase, sarcosine reductase and betaine reductase: 1, 1
- Common Pathway For Synthesis of Aromatic Compounds (DAHP synthase to chorismate)|Chorismate Synthesis|YgfZ: 1, 1
- D-Galacturonate Utilization|Sugar utilization in Thermotoga|Entner-Doudoroff Pathway: 1, 1
- Dehydrogenase complexes|Methionine Degradation|Pyruvate metabolism II: acetyl-CoA, acetogenesis from pyruvate: 1, 3
- Ammonia assimilation: 1, 1
- Dehydrogenase complexes|Pyruvate metabolism II: acetyl-CoA, acetogenesis from pyruvate: 1, 1
- Glycolysis and Gluconeogenesis, including Archaeal enzymes|Calvin-Benson cycle: 1, 1
- Perosamine Synthesis Vibrio|Colanic acid biosynthesis: 1, 1
- Peptidoglycan Biosynthesis|Methicillin resistance in Staphylococci|Peptidoglycan Biosynthesis 2: 1, 1
- Purine Utilization: 1, 1
- Calvin-Benson cycle|Pyridoxin (Vitamin B6) Biosynthesis|Glutaredoxins|Redox-dependent regulation of nucleus processes|Glycolysis and Gluconeogenesis|Entner-Doudoroff Pathway: 1, 1
- F0F1-type ATP synthase: 1, 6
- Proline Synthesis|Proline, 4-hydroxyproline uptake and utilization: 1, 1
- De Novo Pyrimidine Synthesis|Allantoin degradation|YgfZ|Zinc regulated enzymes: 1, 1
- Deoxyribose and Deoxynucleoside Catabolism|pyrimidine conversions: 1, 1
- Glycine and Serine Utilization|Serine Biosynthesis|Glycine cleavage system|Serine-glyoxylate cycle|Glycine Biosynthesis|Folate Biosynthesis|Flavohaemoglobin|Photorespiration (oxidative C2 cycle)|Folate Biosynthesis (Phoenix Copy)|5-FCL-like protein: 1, 1
- Pyruvate Alanine Serine Interconversions: 1, 1
- Nonmevalonate Branch of Isoprenoid Biosynthesis|Isoprenoid Biosynthesis: 1, 1
- Putrescine utilization pathways: 1, 1
- Glyoxylate bypass|Glyoxylate Synthesis: 1, 1
- Folate Biosynthesis|Folate Biosynthesis (Phoenix Copy)|YgfZ|Methanopterin biosynthesis2|Pterin metabolism 3: 1, 1
- Lipid A-Ara4N pathway ( Polymyxin resistance )|Streptococcal Hyaluronic Acid Capsule|Sucrose Metabolism|Teichuronic acid biosynthesis: 1, 1
- Menaquinone and Phylloquinone Biosynthesis|Muconate lactonizing enzyme family: 1, 2
- Cyanate hydrolysis|Zinc regulated enzymes|CO2 uptake, carboxysome|Carboxysome|Bacterial cyanide production and tolerance mechanisms: 1, 1
- De Novo Pyrimidine Synthesis|Macromolecular synthesis operon: 1, 2
- Glu-tRNA(Gln) transamidation|tRNA aminoacylation|Heme and Siroheme Biosynthesis: 1, 1
- Inorganic Sulfur Assimilation|Biogenesis of cytochrome c oxidases: 1, 1
- cAMP signaling in bacteria|Stringent Response, (p)ppGpp metabolism|Purine conversions: 1, 1
- Glycolysis and Gluconeogenesis, including Archaeal enzymes|Calvin-Benson cycle|Glycolysis and Gluconeogenesis: 1, 1
- Folate Biosynthesis|Folate Biosynthesis (Phoenix Copy)|Chorismate: Intermediate for synthesis of PAPA antibiotics, PABA, anthranilate, 3-hydroxyanthranilate and more.|Tryptophan synthesis: 1, 1
- Transport of Nickel and Cobalt: 1, 1
- Histidine Biosynthesis|Purine conversions: 1, 1
- Methionine Biosynthesis|Methionine Degradation: 1, 1
- Calvin-Benson cycle|Pentose phosphate pathway|D-ribose utilization|Dihydroxyacetone kinases: 1, 1
- Glycolysis and Gluconeogenesis, including Archaeal enzymes|Threonine and Homoserine Biosynthesis|Entner-Doudoroff Pathway: 1, 1
- Deoxyribose and Deoxynucleoside Catabolism: 1, 1
- Glycerate metabolism|Glycolysis and Gluconeogenesis, including Archaeal enzymes|Pyruvate metabolism I: anaplerotic reactions, PEP|Glycolysis and Gluconeogenesis|Fermentations: Mixed acid|Entner-Doudoroff Pathway: 1, 1
- Thioredoxin-disulfide reductase|Glycine reductase, sarcosine reductase and betaine reductase|pyrimidine conversions|Wyeosine-MimG Biosynthesis: 1, 1
- Polyamine Metabolism|Putrescine utilization pathways: 1, 4
- Biotin biosynthesis: 1, 1
- Thiamin biosynthesis: 1, 1
- Arginine Deiminase Pathway|Arginine Biosynthesis extended|Arginine Biosynthesis|Arginine and Ornithine Degradation: 1, 1
- Alginate metabolism|Mannose Metabolism|Perosamine Synthesis Vibrio: 1, 2
- Glycolysis and Gluconeogenesis, including Archaeal enzymes|Calvin-Benson cycle|YgfZ|Glycolysis and Gluconeogenesis|Entner-Doudoroff Pathway: 1, 1
- Glycolysis and Gluconeogenesis, including Archaeal enzymes|Calvin-Benson cycle|MLST|Dihydroxyacetone kinases|Glycolysis and Gluconeogenesis: 1, 1
- Glycine and Serine Utilization|Serine Biosynthesis: 1, 2
- HPr catabolite repression system: 1, 1
- Polyamine Metabolism|Arginine and Ornithine Degradation: 1, 1
- NAD and NADP cofactor biosynthesis global: 1, 1
- Pseudomonas quinolone signal PQS|NAD and NADP cofactor biosynthesis global: 1, 1